# De Novo Triacylglycerol Biosynthesis TG(14:0/22:0/18:0) (SMP0151092)

Organism: Bos taurus
Category: Metabolite Pathway / Metabolic
Propagated by homology from SMP0016332

## Reactions among these elements
1. Dihydroxyacetone phosphate + NADH => Glycerol 3-phosphate + NAD; enzyme: Glycerol-3-phosphate dehydrogenase [NAD(+)], cytoplasmic (GPD1)
2. Tetradecanoyl-CoA  + Glycerol 3-phosphate => Coenzyme A + LysoPA(14:0/0:0); enzyme: Glycerol-3-phosphate acyltransferase (GNPAT), glycerol-3-phosphate acyltransferase
3. LysoPA(14:0/0:0) + Docosanoyl-CoA => Coenzyme A + PA(14:0/22:0); enzyme: 1-Acyl-sn-glycerol-3-phosphate acyltransferase (AGPAT1)
4. PA(14:0/22:0) + Water => DG(14:0/22:0/0:0) + Phosphate; enzyme: Phosphatidate phosphatase
5. DG(14:0/22:0/0:0) + Stearoyl-CoA => TG(14:0/22:0/18:0) + Coenzyme A; enzyme: Diacylglycerol O-acyltransferase

## Proteins
Glycerol-3-phosphate dehydrogenase [NAD(+)], cytoplasmic (GPD1, Q5EA88)

## Metabolites
Coenzyme A; DG(14:0/22:0/0:0); Dihydroxyacetone phosphate; Docosanoyl-CoA; Glycerol 3-phosphate; Hydrogen Ion; LysoPA(14:0/0:0); NAD; NADH; PA(14:0/22:0); Phosphate; Stearoyl-CoA; Tetradecanoyl-CoA ; TG(14:0/22:0/18:0); Water

## Description
A triglyceride (TG, triacylglycerol, TAG, or triacylglyceride) is an ester derived from glycerol and three fatty acids. Triglycerides are the main constituents of body fat in humans and other animals, as well as vegetable fat. They are also present in the blood to enable the bidirectional transference of adipose fat and blood glucose from the liver, and are a major component of human skin oils. (Wikipedia) De novo biosynthesis of triglycerides is also known as the phosphatidic acid pathway, and it is mainly associated with the liver and adipose tissue. All membrane-localized enzymes are coloured dark green in the image. First, dihydroxyacetone phosphate (or glycerone phosphate) from glycolysis is used by the cytosolic enzyme glycerol-3-phosphate dehydrogenase [NAD(+)] to synthesize sn-glycerol 3-phosphate. Second, the mitochondrial outer membrane enzyme glycerol-3-phosphate acyltransferase esterifies an acyl-group to the sn-1 position of sn-glycerol 3-phosphate to form 1-acyl-sn-glycerol 3-phosphate (lysophosphatidic acid or LPA). The next three steps are localized to the endoplasmic reticulum membrane. The enzyme 1-acyl-sn-glycerol-3-phosphate acyltransferase converts LPA into phosphatidic acid (1,2-diacyl-sn-glycerol 3-phosphate) by esterifying an acyl-group to the sn-2 position of the glycerol backbone. Next, magnesium-dependent phosphatidate phosphatase catalyzes the conversion of phosphatidic acid into diacylglycerol. Last, the enzyme diacylglycerol O-acyltransferase synthesizes triacylglycerol from diacylglycerol and a fatty acyl-CoA.

## References
PMID 16305752, PMID 16276094, PMID 11860120, PMID 19393038, PMID 11827942, PMID 12077321